sucrosedegradationIII in Zea mays
Subsystem of PlantCoreMetabolism v1.3.0 (sshameer/Sorghum), a genome-scale metabolic model of Zea mays. It holds 9 reactions and 33 genes.

reaction | equation | compartment | EC | gene rule | PMID
3.2.1.48_RXN_v: 3.2.1.48-RXN:NIL | H2O + Sucrose => FRU + beta-D-Glucose | vacuole | 3.2.1.26 | - | -
PHOSPHOGLUCMUT_RXN_p: PHOSPHOGLUCMUT-RXN:|Phosphoglucomutase| | GLC-1-P <=> GLC-6-P | plastid | 5.4.2.2 | Zm00001d019976 or Zm00001d033746 or Zm00001d013428 or Zm00001d019568 or Zm00001d036666 or Zm00001d036664 or Zm00001d044211 | -
PGLUCISOM_RXN_p: PGLUCISOM-RXN:Glucose-6-phosphate isomerase | GLC-6-P <=> FRUCTOSE-6P | plastid | 5.3.1.9 | Zm00001d020771 or Zm00001d005925 or Zm00001d034256 or Zm00001d010482 or Zm00001d014644 | -
3.2.1.48_RXN_c: 3.2.1.48-RXN:NIL | Sucrose + H2O => beta-D-Glucose + FRU | cytoplasm | 3.2.1.26 | - | -
FRUCTOKINASE_RXN_c: FRUCTOKINASE-RXN:Fructokinase | FRU + 0.35 aATP + 0.65 ATP => 0.85 H+ + 0.5 ADP + 0.5 aADP + FRUCTOSE-6P | cytoplasm | 2.7.1.4 | Zm00001d010092 or Zm00001d044813 or Zm00001d035037 or Zm00001d042536 or Zm00001d042847 or Zm00001d035038 or Zm00001d012173 or Zm00001d015066 or Zm00001d033181 | -
PGLUCISOM_RXN_c: PGLUCISOM-RXN:Glucose-6-phosphate isomerase | GLC-6-P <=> FRUCTOSE-6P | cytoplasm | 5.3.1.9 | Zm00001d020771 or Zm00001d005925 or Zm00001d034256 or Zm00001d010482 or Zm00001d014644 | -
PHOSPHOGLUCMUT_RXN_c: PHOSPHOGLUCMUT-RXN:|Phosphoglucomutase| | GLC-1-P <=> GLC-6-P | cytoplasm | 5.4.2.2 | Zm00001d019976 or Zm00001d033746 or Zm00001d013428 or Zm00001d019568 or Zm00001d036666 or Zm00001d036664 or Zm00001d044211 | -
GLUC1PURIDYLTRANS_RXN_c: GLUC1PURIDYLTRANS-RXN:UTP--glucose-1-phosphate uridylyltransferase | GLC-1-P + 0.85 H+ + 0.5 aUTP + 0.5 UTP <=> UDP_GLUCOSE + 0.65 PPi + 0.35 aPPI | cytoplasm | 2.7.7.9 | Zm00001d026287 or Zm00001d002338 or Zm00001d033007 or Zm00001d028393 or Zm00001d010585 or Zm00001d042154 or Zm00001d015008 or Zm00001d049075 or Zm00001d006309 or Zm00001d021421 or Zm00001d014674 or Zm00001d036477 | -
SUCROSE_SYNTHASE_RXN_c: SUCROSE-SYNTHASE-RXN:Sucrose synthase | 0.5 aUDP + Sucrose + 0.5 H+ + 0.5 UDP => FRU + UDP_GLUCOSE | cytoplasm | 2.4.1.13 | - | -